iMF721 (SophiaSantos/DesignOptimizationMicrobialCommunities): Arginine and proline metabolism
Organism: an organism or community that the file does not name
28 reactions.
The model file names no subsystems; reactions are grouped by the subsystem or pathway that their identifiers have in BiGG, VMH, KEGG or MetaCyc, so a group may be only a fragment of its pathway.

reaction | equation | compartment | EC | gene rule | PMID
N2-Acetyl-L-ornithine:2-oxoglutarate aminotransferase | N-Acetylornithine + 2-Oxoglutarate_C5H4O5 <-> L-Glutamate_C5H8NO4 + 2-Acetamido-5-oxopentanoate_C7H10NO4 | cytosol | 2.6.1.11 | - | -
N-Acetyl-L-glutamate-5-semialdehyde:NADP+ 5-oxidoreductase | NADP_C21H26N7O17P3 + Phosphate_HO4P + 2-Acetamido-5-oxopentanoate_C7H10NO4 <-> n-acetylglutamyl-phosphate_C7H10NO8P + NADPH_C21H27N7O17P3 | cytosol | 1.2.1.38 | - | -
ATP:N-acetyl-L-glutamate 5-phosphotransferase | H+ + ATP_C10H13N5O13P3 + N-Acetyl-L-glutamate_C7H9NO5 <-> n-acetylglutamyl-phosphate_C7H10NO8P + ADP_C10H13N5O10P2 | cytosol | 2.7.2.8 | - | -
Urea:carbon-dioxide ligase (ADP-forming) | ATP_C10H13N5O13P3 + Urea + H2CO3_CHO3 <-> H+ + Phosphate_HO4P + ADP_C10H13N5O10P2 + Allophanate_C2H3N2O3 | cytosol | 6.3.4.6 | - | -
Urea-1-carboxylate amidohydrolase | H2O_H2O + 3 H+ + Allophanate_C2H3N2O3 -> 2 NH3_H4N + 2 CO2_CO2 | cytosol | 3.5.1.54 | - | -
Carbamoyl-phosphate:L-ornithine carbamoyltransferase | Ornithine_C5H13N2O2 + Carbamoylphosphate_CH3NO5P <-> 2 H+ + Citrulline + Phosphate_HO4P | cytosol | 2.1.3.3 | - | -
L-Glutamate-5-semialdehyde:NADP+ 5-oxidoreductase (phosphorylationg) | NADP_C21H26N7O17P3 + L-Glutamate5-semialdehyde + Phosphate_HO4P <-> L-Glutamyl 5-phosphate + NADPH_C21H27N7O17P3 | cytosol | 1.2.1.41 | - | -
L-Proline:NADP+ 5-oxidoreductase | NADP_C21H26N7O17P3 + L-Proline_C5H8NO2 <-> H+ + NADPH_C21H27N7O17P3 + 1-Pyrroline-5-carboxylate_C5H6NO2 | cytosol | 1.5.1.2 | - | -
L-Proline:NAD+ 5-oxidoreductase | L-Proline_C5H8NO2 + NAD_C21H26N7O14P2 <-> H+ + 1-Pyrroline-5-carboxylate_C5H6NO2 + NADH_C21H27N7O14P2 | cytosol | 1.5.1.2 | - | -
Proline dehydrogenase | L-Proline_C5H8NO2 + FAD_C27H31N9O15P2 <-> FADH2_C27H33N9O15P2 + 1-Pyrroline-5-carboxylate_C5H6NO2 | cytosol | 1.5.99.8 | - | -
trans-4-Hydroxy-L-proline:NAD+ oxidoreductase | trans-4-Hydroxy-L-proline_C5H8NO3 + FAD_C27H31N9O15P2 <-> FADH2_C27H33N9O15P2 + 3-Hydroxy-L-1-pyrroline-5-carboxylate_C5H6NO3 | cytosol | 1.5.-.- | - | -
4-aminobutanal:NAD+ 1-oxidoreductase | H2O_H2O + NAD_C21H26N7O14P2 + 4-Aminobutanal_C4H10NO <-> 2 H+ + NADH_C21H27N7O14P2 + GABA | cytosol | 1.2.1.-, 1.2.1.19, 1.2.1.3 | - | -
4-Aminobutyraldehyde:NAD+ oxidoreductase | NADP_C21H26N7O17P3 + H2O_H2O + 4-Aminobutanal_C4H10NO <-> 2 H+ + NADPH_C21H27N7O17P3 + GABA | cytosol | 1.2.1.3 | - | -
N-succinyl-L-glutamate 5-semialdehyde:NAD+ oxidoreductase | H2O_H2O + NAD_C21H26N7O14P2 + N-Succinyl-L-glutamate 5-semialdehyde <-> 2 H+ + NADH_C21H27N7O14P2 + N-Succinyl-L-glutamate_C9H10NO7 | cytosol | 1.2.1.-, 1.2.1.71 | - | -
L-Glutamate 5-semialdehyde:NAD+ oxidoreductase | H2O_H2O + L-Glutamate5-semialdehyde + NAD_C21H26N7O14P2 <-> L-Glutamate_C5H8NO4 + 2 H+ + NADH_C21H27N7O14P2 | cytosol | 1.2.1.88, 1.5.1.12 | - | -
N2-succinyl-L-ornithine:2-oxoglutarate 5-aminotransferase | 2-Oxoglutarate_C5H4O5 + N2-Succinyl-L-ornithine_C9H15N2O5 <-> L-Glutamate_C5H8NO4 + N-Succinyl-L-glutamate 5-semialdehyde | cytosol | 2.6.1.13, 2.6.1.81 | - | -
ATP:L-glutamate 5-phosphotransferase | L-Glutamate_C5H8NO4 + H+ + ATP_C10H13N5O13P3 -> L-Glutamyl 5-phosphate + ADP_C10H13N5O10P2 | cytosol | 2.7.2.11 | - | -
Acetyl-CoA:L-glutamate N-acetyltransferase | L-Glutamate_C5H8NO4 + Acetyl-CoA_C23H35N7O17P3S -> H+ + CoA + N-Acetyl-L-glutamate_C7H9NO5 | cytosol | 2.3.1.1 | - | -
N-succinyl-L-glutamate amidohydrolase | H2O_H2O + N-Succinyl-L-glutamate_C9H10NO7 <-> L-Glutamate_C5H8NO4 + Succinate_C4H4O4 | cytosol | 3.5.1.96 | - | -
L-glutamate 5-semialdehyde dehydratase (spontaneous) | L-Glutamate5-semialdehyde -> H2O_H2O + H+ + 1-Pyrroline-5-carboxylate_C5H6NO2 | cytosol | - | - | -
N2-succinyl-L-arginine iminohydrolase (decarboxylating) | 2 H2O_H2O + N2-Succinyl-L-arginine_C10H17N4O5 + 2 H+ -> 2 NH3_H4N + CO2_CO2 + N2-Succinyl-L-ornithine_C9H15N2O5 | cytosol | 2.6.1.69, 3.5.3.23 | - | -
Agmatine iminohydrolase | H2O_H2O + Agmatine_C5H16N4 -> NH3_H4N + N-Carbamoylputrescine_C5H14N3O | cytosol | 3.5.3.12 | - | -
N-Carbamoylputrescine amidohydrolase | H2O_H2O + 2 H+ + N-Carbamoylputrescine_C5H14N3O -> NH3_H4N + CO2_CO2 + Putrescine_C4H14N2 | cytosol | 3.5.1.53 | - | -
Agmatine amidinohydrolase | H2O_H2O + Agmatine_C5H16N4 <-> Urea + Putrescine_C4H14N2 | cytosol | 3.5.3.11 | - | -
N2-Acetyl-L-ornithine amidohydrolase | H2O_H2O + N-Acetylornithine <-> Ornithine_C5H13N2O2 + Acetate_C2H3O2 | cytosol | 3.5.1.14, 3.5.1.16 | - | -
L-Ornithine ammonia-lyase(cyclizing) | Ornithine_C5H13N2O2 -> L-Proline_C5H8NO2 + H+ + NH3_H4N | cytosol | 4.3.1.12 | - | -
succinyl-CoA:L-arginine N2-succinyltransferase | L-Arginine_C6H15N4O2 + Succinyl-CoA_C25H36N7O19P3S -> N2-Succinyl-L-arginine_C10H17N4O5 + H+ + CoA | cytosol | 2.3.1.109 | - | -
L-Arginine carboxy-lyase | L-Arginine_C6H15N4O2 + H+ -> Agmatine_C5H16N4 + CO2_CO2 | cytosol | 4.1.1.19 | - | -